Cardiolipin Biosynthesis CL(8:0/10:0/12:0/i-18:0) (SMP0226207)

Organism: Homo sapiens
Category: Metabolite Pathway / Metabolic

Description:
Cardiolipin (CL) is an important component of the inner mitochondrial membrane where it constitutes about 20% of the total lipid composition. It is essential for the optimal function of numerous enzymes that are involved in mitochondrial energy metabolism (Wikipedia). Cardiolipin biosynthesis occurs mainly in the mitochondria, but there also exists an alternative synthesis route for CDP-diacylglycerol that takes place in the endoplasmic reticulum. This second route may supplement this pathway. All membrane-localized enzymes are coloured dark green in the image. First, dihydroxyacetone phosphate (or glycerone phosphate) from glycolysis is used by the cytosolic enzyme glycerol-3-phosphate dehydrogenase [NAD(+)] to synthesize sn-glycerol 3-phosphate. Second, the mitochondrial outer membrane enzyme glycerol-3-phosphate acyltransferase esterifies an acyl-group to the sn-1 position of sn-glycerol 3-phosphate to form 1-acyl-sn-glycerol 3-phosphate (lysophosphatidic acid or LPA). Third, the enzyme 1-acyl-sn-glycerol-3-phosphate acyltransferase converts LPA into phosphatidic acid (PA or 1,2-diacyl-sn-glycerol 3-phosphate) by esterifying an acyl-group to the sn-2 position of the glycerol backbone. PA is then transferred to the inner mitochondrial membrane to continue cardiolipin synthesis. Fourth, magnesium-dependent phosphatidate cytidylyltransferase catalyzes the conversion of PA into CDP-diacylglycerol. Fifth, CDP-diacylglycerol--glycerol-3-phosphate 3-phosphatidyltransferase synthesizes phosphatidylglycerophosphate (PGP). Sixth, phosphatidylglycerophosphatase and protein-tyrosine phosphatase dephosphorylates PGP to form phosphatidylglycerol (PG). Last, cardiolipin synthase catalyzes the synthesis of cardiolipin by transferring a phosphatidyl group from a second CDP-diacylglycerol to PG. It requires a divalent metal cation cofactor.

Reactions among these elements:
1. Dihydroxyacetone phosphate + NADH => Glycerol 3-phosphate + NAD; enzyme: Glycerol-3-phosphate dehydrogenase [NAD(+)], cytoplasmic (GPD1)
2. Octanoyl-CoA + Glycerol 3-phosphate => Coenzyme A + LysoPA(8:0/0:0); enzyme: Glycerol-3-phosphate acyltransferase (GPAM)

Proteins:
Glycerol-3-phosphate dehydrogenase [NAD(+)], cytoplasmic (GPD1, P21695); 1-Acyl-sn-glycerol-3-phosphate acyltransferase epsilon (AGPAT5, Q9NUQ2); Phosphatidate cytidylyltransferase 2 (CDS2, O95674); CDP-diacylglycerol--glycerol-3-phosphate 3-phosphatidyltransferase, mitochondrial (PGS1, Q32NB8); Phosphatidylglycerophosphatase and protein-tyrosine phosphatase 1 (PTPMT1, Q8WUK0); Cardiolipin synthase (CRLS1, Q9UJA2); Glycerol-3-phosphate acyltransferase

Genes in the diagram:
GPAM

Metabolites:
Coenzyme A; Cytidine monophosphate; Cytidine triphosphate; Decanoyl-CoA; Dihydroxyacetone phosphate; Glycerol 3-phosphate; Hydrogen Ion; LysoPA(8:0/0:0); NAD; NADH; Octanoyl-CoA; PA(8:0/10:0); PG(16:0/16:0); Phosphate; Pyrophosphate; Water

References:
PMID 16678169, PMID 21173190, PMID 22409430, PMID 18238778, PMID 16460752, PMID 24549054, PMID 7772607, PMID 14702039, PMID 17974005